One subsystem of 1167628.4 (emmamglass/ProbioticsAndWomensHealth), a genome-scale metabolic model of Actinomyces massiliensis 4401292: 32 reactions and 43 genes.
The model file names no subsystems; reactions are grouped by the subsystem or pathway that their identifiers have in BiGG, VMH, KEGG or MetaCyc, so a group may be only a fragment of its pathway.
Identifiers like acto:C3V41_09020 are KEGG genes, often of other species, which seem to stand in for this genome's matching genes.

reaction | equation | compartment | EC | gene rule | PMID
Phosphoglucomutase | Glucose-1-phosphate <=> D-glucose-6-phosphate | cytosol | 5.4.2.2, 5.4.2.5 | acto:C3V41_09020 or stur:STURON_00823 | -
Glucose-6-Phosphate Isomerase | D-glucose-6-phosphate <=> beta-D-Glucose 6-phosphate | cytosol | 5.1.3.15, 5.3.1.9 | vei:Veis_4222 or air:NCTC12972_00939 or avc:NCTC10951_00833 or splb:SFPGR_17730 | -
Glucokinase | beta-D-Glucose + ATP <=> beta-D-Glucose 6-phosphate + ADP + H+ | cytosol | 2.7.1.1, 2.7.1.2 | mter:4434518_00660 or thef:E1B22_06180 or serw:FY030_05515 or myl:C3E77_01360 or air:NCTC12972_00512 or actz:CWT12_00320 | -
Salicin 6-phosphate glucohydrolase | Salicin-6P + H2O <=> Saligenin + beta-D-Glucose 6-phosphate | cytosol | 3.2.1.86 | aos:AXE84_11310 | -
Arbutin 6-phosphate glucohydrolase | Arbutin-6P + H2O <=> Quinol + beta-D-Glucose 6-phosphate | cytosol | 3.2.1.86 | aos:AXE84_11310 | -
Glucose-6-Phosphate Isomerase | beta-D-Glucose 6-phosphate <=> D-fructose-6-phosphate | cytosol | 5.3.1.9 | vei:Veis_4222 or avc:NCTC10951_00833 | -
Adp:D-Glucose 6-Phosphotransferase | ADP + beta-D-Glucose <=> AMP + 2 H+ + beta-D-Glucose 6-phosphate | cytosol | 2.7.1.147 | ahw:NCTC11636_02054 | -
ALCOHOL-DEHYDROG-RXN | Ethanol + NAD <=> Acetaldehyde + NADH + H+ | cytosol | 1.1.1.1, 1.1.1.71 | bll:BLJ_0603 or reh:H16_B1699 or nzo:SAMEA4504057_0298 | -
Protein-N(pai)-phosphohistidine:sugar N(pai)-phosphotransferase | Salicin + Protein N-pros-phosphohistidine <=> Salicin-6P + Protein histidine | cytosol | 2.7.1.69 | acq:AM609_03160 | -
Protein-N(pai)-phosphohistidine:sugar N(pai)-phosphotransferase | Protein N-pros-phosphohistidine + ALPHA-D-GLUCOSE <=> Protein histidine + 6-O-phosphonato-alpha-D-glucopyranose | cytosol | 2.7.1.69 | acq:AM609_03160 | -
Protein-N(pai)-phosphohistidine:sugar N(pai)-phosphotransferase | Ursin + Protein N-pros-phosphohistidine <=> Arbutin-6P + Protein histidine | cytosol | 2.7.1.69 | acq:AM609_03160 | -
ATP:alpha-D-glucose 6-phosphotransferase | ALPHA-D-GLUCOSE + ATP <=> 6-O-phosphonato-alpha-D-glucopyranose + ADP + H+ | cytosol | 2.7.1.1, 2.7.1.2 | mter:4434518_00660 or thef:E1B22_06180 or serw:FY030_05515 or myl:C3E77_01360 or air:NCTC12972_00512 or actz:CWT12_00320 | -
RXN-6182 | 6-O-phosphonato-alpha-D-glucopyranose <=> 6-O-phosphonato-beta-D-fructofuranose | cytosol | 5.3.1.9 | vei:Veis_4222 or avc:NCTC10951_00833 | -
6-phosphofructokinase | ATP + 6-O-phosphonato-beta-D-fructofuranose <=> ADP + H+ + 1,6-di-O-phosphonato-beta-D-fructofuranose | cytosol | 2.7.1.11 | aos:AXE84_11085 or acq:AM609_09215 | -
1,6-Diphosphofructose aldolase | 1,6-di-O-phosphonato-beta-D-fructofuranose <=> Glycerone-phosphate + Glyceraldehyde3-phosphate | cytosol | 4.1.2.13 | ahw:NCTC11636_02053 or ard:AXF14_06135 or acq:AM609_13245 | -
Triosephosphate Isomerase | Glyceraldehyde3-phosphate <=> Glycerone-phosphate | cytosol | 5.3.1.1 | ard:AXF14_10965 | -
3-phosphoglyceraldehyde dehydrogenase | NAD + Phosphate + Glyceraldehyde3-phosphate <=> NADH + H+ + 1,3-Bisphospho-D-glycerate | cytosol | 1.2.1.12, 1.2.1.59 | aos:AXE84_11285 | -
3-PGK | 3-Phosphoglycerate + ATP <=> 1,3-Bisphospho-D-glycerate + ADP | cytosol | 2.7.2.3 | dsd:GD606_04755 or avc:NCTC10951_00845 | -
Adp:D-Fructose-6-Phosphate 1-Phosphotransferase | ADP + 6-O-phosphonato-beta-D-fructofuranose <=> AMP + 2 H+ + 1,6-di-O-phosphonato-beta-D-fructofuranose | cytosol | 2.7.1.146 | ahw:NCTC11636_02054 | -
ADP:D-glucose 6-phosphotransferase | ADP + ALPHA-D-GLUCOSE <=> AMP + 2 H+ + 6-O-phosphonato-alpha-D-glucopyranose | cytosol | 2.7.1.147 | ahw:NCTC11636_02054 | -
(S)-Lactate:NAD+ oxidoreductase | L-Lactate + NAD <=> NADH + Pyruvate + H+ | cytosol | 1.1.1.27 | ahw:NCTC11636_00086 | -
pyruvate dehydrogenase E1 component alpha subunit | Pyruvate + TPP + H+ => 2-Hydroxyethyl-ThPP + CO2 | cytosol | 1.2.4.1, 2.2.1.6, 4.1.1.1 | acq:AM609_07500 or ahw:NCTC11636_02601 or ard:AXF14_00360 | -
2-(alpha-Hydroxyethyl)thiamine diphosphate:lipoamide | Lipoamide + 2-Hydroxyethyl-ThPP <=> TPP + S-Acetyldihydrolipoamide | cytosol | 1.2.4.1 | acq:AM609_07500 | -
DIHYDLIPACETRANS-RXN | Acetyl-CoA + Dihydrolipoamide <=> CoA + S-Acetyldihydrolipoamide | cytosol | 2.3.1.12 | aoz:HUE56_24550 | -
ATP:pyruvate 2-O-phosphotransferase | ADP + Phosphoenolpyruvate + H+ <=> ATP + Pyruvate | cytosol | 2.7.1.40 | aos:AXE84_11420 | -
Itp:Oxaloacetate Carboxy-Lyase (Adding Itp; Phosphoenolpyruvate-Forming) | Oxaloacetate + ITP => CO2 + Phosphoenolpyruvate + IDP | cytosol | 4.1.1.32 | acto:C3V41_11370 | -
Gtp:Oxaloacetate Carboxy-Lyase (Adding Gtp;Phosphoenolpyruvate-Forming) | Oxaloacetate + GTP <=> CO2 + GDP + Phosphoenolpyruvate | cytosol | 4.1.1.32 | acto:C3V41_11370 | -
14-3-2-protein | 2-Phospho-D-glycerate <=> H2O + Phosphoenolpyruvate | cytosol | 4.2.1.11 | pfla:Pflav_081640 or aos:AXE84_06535 | -
Enzyme N6-(Dihydrolipoyl)Lysine:Nad+ Oxidoreductase; Dihydrolipoyl Dehydrogenase | Dihydrolipoamide-E + NAD <=> NADH + H+ + Enzyme N6-(lipoyl)lysine | cytosol | 1.8.1.4 | avc:NCTC10951_00644 or nbr:O3I_019205 or keb:GXN75_02800 | -
Aldose 1-epimerase | D-Glucose <=> beta-D-Glucose | cytosol | 5.1.3.3 | ard:AXF14_07045 | -
2-Phospho-D-glycerate 2,3-phosphomutase | 3-Phosphoglycerate <=> 2-Phospho-D-glycerate | cytosol | 5.4.2.1, 5.4.2.11, 5.4.2.12 | scu:SCE1572_32970 or air:NCTC12972_02125 | -
Alpha-D-Glucose-1-Phosphate Phosphohydrolase | H2O + Glucose-1-phosphate => Phosphate + ALPHA-D-GLUCOSE | cytosol | 3.1.3.10 | ars:ADJ73_11080 | -

Genes: mter:4434518_00660, thef:E1B22_06180, serw:FY030_05515, myl:C3E77_01360, air:NCTC12972_00512, actz:CWT12_00320, acto:C3V41_09020, stur:STURON_00823, bll:BLJ_0603, reh:H16_B1699, nzo:SAMEA4504057_0298, acq:AM609_03160, ahw:NCTC11636_00086, ard:AXF14_10965, acq:AM609_07500, ahw:NCTC11636_02601, ard:AXF14_00360, ahw:NCTC11636_02053, ard:AXF14_06135, acq:AM609_13245, aos:AXE84_11085, acq:AM609_09215, dsd:GD606_04755, avc:NCTC10951_00845, acto:C3V41_11370, avc:NCTC10951_00644, nbr:O3I_019205, keb:GXN75_02800, aos:AXE84_11420, ard:AXF14_07045, scu:SCE1572_32970, air:NCTC12972_02125, pfla:Pflav_081640, aos:AXE84_06535, aos:AXE84_11285, ars:ADJ73_11080, aoz:HUE56_24550, aos:AXE84_11310, vei:Veis_4222, air:NCTC12972_00939, avc:NCTC10951_00833, splb:SFPGR_17730, ahw:NCTC11636_02054

Subsystem: Glycolysis / Gluconeogenesis